Pathway: Sulfur cycle - Nyctereutes procyonoides (raccoon dog)
KEGG pathway npo01320
Organism: Nyctereutes procyonoides (raccoon dog) (Eukaryotes > Animals > Mammals > Carnivora)
Genes are placed on KEGG's reference pathway by orthology. The organism may not use every step.
Class: Pathway map

Sulfur is one of the six most common chemical elements CHNOPS that constitute living organisms. This map shows a biogeochemical cycle of sulfur compounds and how different microorganisms are responsible for chemical transformations under different environments including atmospheric, hydrospheric and lithospheric environments. Details of chemical reactions and responsible enzymes are shown in map00920 for Sulfur metabolism. Here chemical transformations are represented by KEGG modules, including sulfur reduction from elemental sulfur to hydrogen sulfide by sulfur-reducing bacteria and archaea, sulfide oxidation from hydrogen sulfide to elemental sulfur by sulfur-oxidizing phototrophs, sulfur oxidataion from thiosulfate to sulfate by sulfur-oxidizing chemotrophs, dissimilatory sulfate reduction by sulfate-reducing bacteria and archaea, and assimilatory sulfate reduction by both prokaryotes and eukaryotes excluding animals.

## Reactions
  Sulfate => Adenylyl sulfate. ATP + Sulfate <=> Diphosphate + Adenylyl sulfate (R00529, EC 2.7.7.4). Catalysed by 3'-phosphoadenosine 5'-phosphosulfate synthase: PAPSS2 (129508070), PAPSS1 (129521244).
  Adenylyl sulfate => 3'-Phosphoadenylyl sulfate. ATP + Adenylyl sulfate <=> ADP + 3'-Phosphoadenylyl sulfate (R00509, EC 2.7.1.25). Catalysed by 3'-phosphoadenosine 5'-phosphosulfate synthase: PAPSS2, PAPSS1.
